AGORA2 Helicobacter pylori 52: NAD metabolism
Organism: Helicobacter pylori 52
15 reactions and 13 genes.
Reactions are grouped by the subsystem they have in other AGORA2 strains.

reaction | equation | compartment | EC | gene rule | PMID
L-aspartate oxidase | L-aspartate + Fumarate => H+ + Iminoaspartate + Succinate | cytoplasm | 1.4.3.16 | - | -
quinolinate synthase | Dihydroxyacetone phosphate + Iminoaspartate => 2 H2O + phosphate + quinolinate(2-) | cytoplasm | 4.1.99.- | HPKB_RS00235 or WP_001141819.1 | -
Nicotinate-Nucleotide Diphosphorylase (Carboxylating) | 2 H+ + 5-Phospho-alpha-D-ribose 1-diphosphate + quinolinate(2-) => CO2 + Nicotinate D-ribonucleotide + Diphosphate | cytoplasm | 2.4.2.19 | HPKB_RS00240 | -
Nicotinate-Nucleotide Adenylyltransferase | ATP + H+ + Nicotinate D-ribonucleotide => Deamino-NAD+ + Diphosphate | cytoplasm | 2.7.7.1, 2.7.7.18 | HPKB_RS06425 or HPKB_RS06425 | -
NAD synthase (nh3) | ATP + Deamino-NAD+ + Ammonium => AMP + H+ + NAD+ + Diphosphate | cytoplasm | 6.3.1.5, 6.3.5.1 | HPKB_RS01700 | -
Deamino-NAD+ Nucleotidohydrolase | Deamino-NAD+ + H2O <=> AMP + 2 H+ + Nicotinate D-ribonucleotide | cytoplasm | 3.6.1.9 | WP_000708949.1 | -
Nicotinate-nucleotide dimethylbenzimidazole phosphoribosyltransferase | 5,6-Dimethylbenzimidazole + Nicotinate D-ribonucleotide => N1-(5-Phospho-alpha-D-ribosyl)-5,6-dimethylbenzimidazole + H+ + Nicotinate | cytoplasm | 2.4.2.21 | - | -
NAPRTase | H+ + Nicotinate + 5-Phospho-alpha-D-ribose 1-diphosphate => Nicotinate D-ribonucleotide + Diphosphate | cytoplasm | 2.4.2.11 | OW489_RS04180 [WP_000559490.1] | -
nucleotide phosphatase | H+ + Nicotinate + alpha-D-Ribose 1-phosphate <=> Nicotinate D-ribonucleoside + phosphate | cytoplasm | 2.4.2.1 | HPKB_RS05630 or WP_000725396.1 or WP_000187753.1 or WP_000922953.1 | -
NAD diphosphatase | H2O + NAD+ => AMP + 2 H+ + NMN | cytoplasm | 3.6.1.22, 3.6.1.9 | WP_000708949.1 | -
nicotinamide-nucleotide adenylyltransferase | ATP + H+ + NMN => NAD+ + Diphosphate | cytoplasm | 2.7.7.1, 2.7.7.18 | HPKB_RS06425 | -
NMN phosphatase | ADP + H+ + NMN => ATP + N-Ribosylnicotinamide | cytoplasm | 3.1.3.2 | HPKB_RS01870 | -
Purine-Nucleoside Phosphorylase | phosphate + N-Ribosylnicotinamide <=> H+ + Nicotinamide + alpha-D-Ribose 1-phosphate | cytoplasm | 2.4.2.-, 2.4.2.1 | HPKB_RS05630 or WP_000725396.1 or WP_000922953.1 or WP_000187753.1 | -
NAD Kinase | ATP + NAD+ => ADP + H+ + NADP+ | cytoplasm | 2.7.1.23 | HPKB_RS07305 | -
NAD kinase (dTTP) | dTTP + NAD+ => dTDP + H+ + NADP+ | cytoplasm | 2.7.1.23 | HPKB_RS07305 | -

Genes: WP_000708949.1, HPKB_RS07305, HPKB_RS01700, OW489_RS04180, HPKB_RS06425, HPKB_RS01870, HPKB_RS00240, HPKB_RS05630, WP_000725396.1, WP_000187753.1, WP_000922953.1, HPKB_RS00235, WP_001141819.1